One subsystem of SRR9205603.asm1 (Gibbons-Lab/2021_microbiome_course_data), a genome-scale metabolic model of an organism or community that the file does not name: 10 reactions and 8 genes.
The model file names no subsystems; reactions are grouped by the subsystem or pathway that their identifiers have in BiGG, VMH, KEGG or MetaCyc, so a group may be only a fragment of its pathway.

1. Aldehyde dehydrogenase  aminoacetaldehyde  NAD
   Aminoacetaldehyde C2H5NO + H2O + NAD+ => Glycine + 2 H+ + NADH  (cytosol)

2. Arabinose reductase, EC 1.1.1.2, 1.1.1.21
   L-Arabinose + H+ + NADPH <=> L Arabinitol + NADP+  (cytosol)
   Genes: k141_155_26

3. Galactarate dehydratase, EC 4.2.1.42
   D Galactarate => 5 Dehydro 4 deoxy D glucarate + H2O  (cytosol)
   Genes: k141_22_49

4. 5 dehydro 4 deoxyglucarate aldolase, EC 4.1.2.20
   5 Dehydro 4 deoxy D glucarate => 2 Hydroxy 3 oxopropanoate + Pyruvate  (cytosol)

5. 2 hydroxy 3 oxopropionate reductase  NAD, EC 1.1.1.60
   (R)-Glycerate + NAD+ <=> 2 Hydroxy 3 oxopropanoate + H+ + NADH  (cytosol)

6. Glyoxalate carboligase, EC 4.1.1.47
   2 Glyoxylate + H+ => 2 Hydroxy 3 oxopropanoate + CO2  (cytosol)
   Genes: k141_9_35

7. Inositol catabolic reactions  lumped
   2-Inosose + ATP => ADP + Dihydroxyacetone phosphate + 2 H+ + Malonate semialdehyde  (cytosol)
   Genes: k141_109_40 and k141_151_11 and k141_9_35

8. Alpha N arabinofuranosidase
   Alpha L Arabinan + 3 H2O => 3 L-Arabinose  (extracellular space)
   Genes: k141_59_84

9. B phosphoglucomutase, EC 5.4.2.6
   Beta D glucose 6 phosphate <=> Beta D Glucose 1 phosphate  (cytosol)
   Genes: k141_146_78

10. Succinate dehydrogenase
   FADH2 [cytosol] + 2 H+ [extracellular space] + Menaquinone 7 [cytosol] => FAD [cytosol] + 2 H+ [cytosol] + Menaquinol 7 [cytosol]
   Genes: k141_156_128

Subsystem: Carbohydrates and related molecules